De Novo Triacylglycerol Biosynthesis TG(20:1(11Z)/15:0/20:4(8Z,11Z,14Z,17Z)) (SMP0022594, PW023469)

Organism: Homo sapiens
Category: Metabolite Pathway / Metabolic

Steps
1. NADH + Dihydroxyacetone phosphate + Hydrogen Ion => NAD + Glycerol 3-phosphate; catalysed by Glycerol-3-phosphate dehydrogenase [NAD(+)], cytoplasmic (GPD1)
2. Gondoyl-CoA + Glycerol 3-phosphate => Coenzyme A + LPA(20:1(11Z)/0:0); catalysed by Glycerol-3-phosphate acyltransferase 1, mitochondrial (GPAM)
3. LPA(20:1(11Z)/0:0) + Pentadecanoyl-CoA => Coenzyme A + PA(20:1(11Z)/15:0); catalysed by 1-acyl-sn-glycerol-3-phosphate acyltransferase alpha (AGPAT1)
4. Water + PA(20:1(11Z)/15:0) => Phosphate + DG(20:1(11Z)/15:0/0:0); catalysed by Phosphatidate phosphatase LPIN1 (LPIN1)
5. Eicosatetraenoyl-CoA + DG(20:1(11Z)/15:0/0:0) => Coenzyme A + TG(20:1(11Z)/15:0/20:4(8Z,11Z,14Z,17Z)); catalysed by Diacylglycerol O-acyltransferase 1 (DGAT1)

Linked pathways
Glycolysis via Dihydroxyacetone phosphate

Proteins
Glycerol-3-phosphate acyltransferase 1, mitochondrial (GPAM, Q9HCL2); Glycerol-3-phosphate dehydrogenase [NAD(+)], cytoplasmic (GPD1, P21695); 1-acyl-sn-glycerol-3-phosphate acyltransferase alpha (AGPAT1, Q99943); Diacylglycerol O-acyltransferase 1 (DGAT1, O75907); Phosphatidate phosphatase LPIN1 (LPIN1, Q14693)

Metabolites
Coenzyme A; DG(20:1(11Z)/15:0/0:0); Dihydroxyacetone phosphate; Eicosatetraenoyl-CoA; Glycerol 3-phosphate; Gondoyl-CoA; Hydrogen Ion; LPA(20:1(11Z)/0:0); NAD; NADH; PA(20:1(11Z)/15:0); Pentadecanoyl-CoA; Phosphate; TG(20:1(11Z)/15:0/20:4(8Z,11Z,14Z,17Z)); Water

Summary
A triglyceride (TG, triacylglycerol, TAG, or triacylglyceride) is an ester derived from glycerol and three fatty acids. Triglycerides are the main constituents of body fat in humans and other animals, as well as vegetable fat. They are also present in the blood to enable the bidirectional transference of adipose fat and blood glucose from the liver, and are a major component of human skin oils. (Wikipedia) De novo biosynthesis of triglycerides is also known as the phosphatidic acid pathway, and it is mainly associated with the liver and adipose tissue. All membrane-localized enzymes are coloured dark green in the image. First, dihydroxyacetone phosphate (or glycerone phosphate) from glycolysis is used by the cytosolic enzyme glycerol-3-phosphate dehydrogenase [NAD(+)] to synthesize sn-glycerol 3-phosphate. Second, the mitochondrial outer membrane enzyme glycerol-3-phosphate acyltransferase esterifies an acyl-group to the sn-1 position of sn-glycerol 3-phosphate to form 1-acyl-sn-glycerol 3-phosphate (lysophosphatidic acid or LPA). The next three steps are localized to the endoplasmic reticulum membrane. The enzyme 1-acyl-sn-glycerol-3-phosphate acyltransferase converts LPA into phosphatidic acid (1,2-diacyl-sn-glycerol 3-phosphate) by esterifying an acyl-group to the sn-2 position of the glycerol backbone. Next, magnesium-dependent phosphatidate phosphatase catalyzes the conversion of phosphatidic acid into diacylglycerol. Last, the enzyme diacylglycerol O-acyltransferase synthesizes triacylglycerol from diacylglycerol and a fatty acyl-CoA.

References
PMID 18238778, PMID 21873652, PMID 16214399, PMID 8944226, PMID 24549054, PMID 7772607, PMID 14702039, PMID 17974005